Oxidative Phosphorylation in Mycobacterium tuberculosis H37Rv
Subsystem of M_tuberculosis_iNJ661m (ankueken/network_reduction_by_balanced_complexes), a genome-scale metabolic model of Mycobacterium tuberculosis H37Rv. It holds 17 reactions and 40 genes.
The model file names no subsystems; reactions are grouped by the subsystem or pathway that their identifiers have in BiGG, VMH, KEGG or MetaCyc, so a group may be only a fragment of its pathway.

- ADP [cytoplasm] + 4 H [extracellular] + Phosphate [cytoplasm] → ATP [cytoplasm] + H2O [cytoplasm] + 3 H [cytoplasm]. ATP synthase four protons for one ATP (EC 3.6.3.14), encoded by atpB [Rv1304] and atpE [Rv1305] and atpF [Rv1306] and atpH [Rv1307] and atpA [Rv1308] and atpG [Rv1309] and atpD [Rv1310] and atpC [Rv1311].
- 2 H [cytoplasm] + 0.5 O2 [cytoplasm] + Ubiquinol-8 [cytoplasm] → H2O [cytoplasm] + 2 H [extracellular] + Ubiquinone-8 [cytoplasm]. cytochrome oxidase bd ubiquinol 8 2 protons, encoded by cydC [Rv1620c] and cydD [Rv1621c] and cydB [Rv1622c] and cydA [Rv1623c].
- L-Lactate + Ubiquinone-8 → Pyruvate + Ubiquinol-8 in the cytoplasm. L Lactate dehydrogenase ubiquinone (EC 1.1.2.3), encoded by lldD2 [Rv1872c].
- L-Lactate + Menaquinone-8 → Menaquinol-8 + Pyruvate in the cytoplasm. L Lactate dehydrogenase menaquinone (EC 1.1.2.3), encoded by lldD2 [Rv1872c].
- ATP + Diphosphate → ADP + Inorganic-triphosphate in the cytoplasm. polyphosphate kinase, encoded by ppk1 [Rv2984].
- ATP [cytoplasm] + H2O [cytoplasm] + 3 H [cytoplasm] → ADP [cytoplasm] + 4 H [extracellular] + Phosphate [cytoplasm]. ATP synthase four protons for one ATP (EC 3.6.3.14), encoded by atpB [Rv1304] and atpE [Rv1305] and atpF [Rv1306] and atpH [Rv1307] and atpA [Rv1308] and atpG [Rv1309] and atpD [Rv1310] and atpC [Rv1311].
- 2 Ferricytochrome-c [cytoplasm] + 2 H [cytoplasm] + Ubiquinol [cytoplasm] → 2 Ferrocytochrome-c [cytoplasm] + 2 H [extracellular] + Ubiquinone [cytoplasm]. cytochrome c reductase ubiquinol 2 protons, encoded by qcrC [Rv2194] and qcrA [Rv2195] and qcrB [Rv2196].
- 2 Ferrocytochrome-c + 0.5 O2 → 2 Ferricytochrome-c + H2O in the cytoplasm. cytochrome c oxidase 2 protons, encoded by Rv1451 and ctaE [Rv2193] and ctaC [Rv2200c] and ctaD [Rv3043c].
- H + Menaquinone-8 + Nicotinamide-adenine-dinucleotide-reduced → Menaquinol-8 + Nicotinamide-adenine-dinucleotide in the cytoplasm. NADH dehydrogenase menaquinone 8 0 protons, encoded by Rv0082 and nuoA [Rv3145] and nuoB [Rv3146] and nuoC [Rv3147] and nuoD [Rv3148] and nuoE [Rv3149] and nuoF [Rv3150] and nuoH [Rv3152] and nuoI [Rv3153] and nuoJ [Rv3154] and nuoK [Rv3155] and nuoL [Rv3156] and nuoM [Rv3157] and nuoN [Rv3158].
- Nicotinamide-adenine-dinucleotide + Nicotinamide-adenine-dinucleotide-phosphate-reduced → Nicotinamide-adenine-dinucleotide-reduced + Nicotinamide-adenine-dinucleotide-phosphate in the cytoplasm. NAD transhydrogenase (EC 1.6.1.1, 1.6.1.2, 1.6.1.3), encoded by pntAa [Rv0155] and pntAb [Rv0156] and pntB [Rv0157].
- H + Nicotinamide-adenine-dinucleotide-reduced + Ubiquinone → Nicotinamide-adenine-dinucleotide + Ubiquinol in the cytoplasm. NADH dehydrogenase, encoded by Rv0082 and nuoA [Rv3145] and nuoB [Rv3146] and nuoC [Rv3147] and nuoD [Rv3148] and nuoE [Rv3149] and nuoF [Rv3150] and nuoH [Rv3152] and nuoI [Rv3153] and nuoJ [Rv3154] and nuoK [Rv3155] and nuoL [Rv3156] and nuoM [Rv3157] and nuoN [Rv3158].
- Nicotinamide-adenine-dinucleotide + Ubiquinol → H + Nicotinamide-adenine-dinucleotide-reduced + Ubiquinone in the cytoplasm. NADH dehydrogenase, encoded by Rv0082 and nuoA [Rv3145] and nuoB [Rv3146] and nuoC [Rv3147] and nuoD [Rv3148] and nuoE [Rv3149] and nuoF [Rv3150] and nuoH [Rv3152] and nuoI [Rv3153] and nuoJ [Rv3154] and nuoK [Rv3155] and nuoL [Rv3156] and nuoM [Rv3157] and nuoN [Rv3158].
- H + Nicotinamide-adenine-dinucleotide-reduced + Ubiquinone-8 → Nicotinamide-adenine-dinucleotide + Ubiquinol-8 in the cytoplasm. NADH dehydrogenase ubiquinone 8, encoded by Rv0082 and nuoA [Rv3145] and nuoB [Rv3146] and nuoC [Rv3147] and nuoD [Rv3148] and nuoE [Rv3149] and nuoF [Rv3150] and nuoH [Rv3152] and nuoI [Rv3153] and nuoJ [Rv3154] and nuoK [Rv3155] and nuoL [Rv3156] and nuoM [Rv3157] and nuoN [Rv3158].
- 2-Demethylmenaquinone-8 + H + Nicotinamide-adenine-dinucleotide-reduced → 2-Demethylmenaquinol-8 + Nicotinamide-adenine-dinucleotide in the cytoplasm. NADH dehydrogenase demethylmenaquinone 8 0 protons, encoded by Rv0082 and nuoA [Rv3145] and nuoB [Rv3146] and nuoC [Rv3147] and nuoD [Rv3148] and nuoE [Rv3149] and nuoF [Rv3150] and nuoH [Rv3152] and nuoI [Rv3153] and nuoJ [Rv3154] and nuoK [Rv3155] and nuoL [Rv3156] and nuoM [Rv3157] and nuoN [Rv3158].
- Nicotinamide-adenine-dinucleotide-phosphate + Ubiquinol → H + Nicotinamide-adenine-dinucleotide-phosphate-reduced + Ubiquinone in the cytoplasm. Quinone reductase, encoded by Rv3777.
- H + Nicotinamide-adenine-dinucleotide-phosphate-reduced + Ubiquinone → Nicotinamide-adenine-dinucleotide-phosphate + Ubiquinol in the cytoplasm. Quinone reductase, encoded by Rv3777.
- H + Nicotinamide-adenine-dinucleotide-phosphate-reduced + Oxidized-thioredoxin → Nicotinamide-adenine-dinucleotide-phosphate + Reduced-thioredoxin in the cytoplasm. thioredoxin reductase NADPH (EC 1.6.4.5, 1.8.1.9), encoded by trxB2 [Rv3913].